One subsystem of AGORA2 Shigella flexneri K 304, a genome-scale metabolic model of Shigella flexneri K 304, version 2.01: 1052 reactions (part 4 of 5).

627. Glucuronate transport in via proton symport Ketoprofen Glucuronide, periplasmatic
   H+ [periplasm] + Ketoprofen Glucuronide [periplasm] -> H+ [cytosol] + Ketoprofen Glucuronide [cytosol]

628. beta-glucuronidase reaction product export Ketoprofen (2-(3-Benzoylphenyl)Propionic Acid), periplasmatic
   Ketoprofen (2-(3-Benzoylphenyl)Propionic Acid) [cytosol] -> Ketoprofen (2-(3-Benzoylphenyl)Propionic Acid) [periplasm]

629. Ketoprofen (2-(3-Benzoylphenyl)Propionic Acid) diffusion extracellular to periplasm
   Ketoprofen (2-(3-Benzoylphenyl)Propionic Acid) [extracellular space] <-> Ketoprofen (2-(3-Benzoylphenyl)Propionic Acid) [periplasm]

630. potassium diffusion extracellular to periplasm
   potassium [extracellular space] <-> potassium [periplasm]

631. potassium transport via uniport reversible (facilitated diffusion), periplasmatic
   potassium [periplasm] <-> potassium [cytosol]

632. potassium proton antiporter irreversible, periplasmatic
   H+ [periplasm] + potassium [cytosol] -> H+ [cytosol] + potassium [periplasm]

633. Lactulose diffusion extracellular to periplasm
   Lactulose [extracellular space] <-> Lactulose [periplasm]

634. Lactulose transport via proton symport, periplasmatic
   H+ [periplasm] + Lactulose [periplasm] <-> H+ [cytosol] + Lactulose [cytosol]

635. D-lactate diffusion extracellular to periplasm
   D-lactate [extracellular space] <-> D-lactate [periplasm]

636. D-Lactate Transport via Proton Symport, periplasmatic
   H+ [periplasm] + D-lactate [periplasm] <-> H+ [cytosol] + D-lactate [cytosol]

637. L-lactate diffusion extracellular to periplasm
   L-lactate [extracellular space] <-> L-lactate [periplasm]

638. L-Lactate Reversible Transport via Proton Symport, periplasmatic
   H+ [periplasm] + L-lactate [periplasm] <-> H+ [cytosol] + L-lactate [cytosol]

639. L-cysteate(1-) diffusion extracellular to periplasm
   L-cysteate(1-) [extracellular space] <-> L-cysteate(1-) [periplasm]

640. L-cysteate transport via ABC system, periplasmatic
   L-cysteate(1-) [periplasm] + ATP [cytosol] + H2O [cytosol] -> L-cysteate(1-) [cytosol] + ADP [cytosol] + H+ [cytosol] + phosphate [cytosol]

641. L-leucine diffusion extracellular to periplasm
   L-leucine [extracellular space] <-> L-leucine [periplasm]

642. L-leucine transport via ABC system, periplasmatic
   ATP [cytosol] + H2O [cytosol] + L-leucine [periplasm] -> ADP [cytosol] + H+ [cytosol] + L-leucine [cytosol] + phosphate [cytosol]

643. L-leucine reversible transport via proton symport, periplasmatic
   H+ [periplasm] + L-leucine [periplasm] <-> H+ [cytosol] + L-leucine [cytosol]

644. Transport of L-Leucine via Sodium Symport, periplasmatic
   L-leucine [periplasm] + Sodium [periplasm] -> L-leucine [cytosol] + Sodium [cytosol]

645. beta-glucuronidase reaction product export Losartan-E3174/ losartan-M6, periplasmatic
   Losartan-E3174/ losartan-M6 [cytosol] -> Losartan-E3174/ losartan-M6 [periplasm]

646. Losartan-E3174/ losartan-M6 diffusion extracellular to periplasm
   Losartan-E3174/ losartan-M6 [extracellular space] <-> Losartan-E3174/ losartan-M6 [periplasm]

647. Losartan-N1-glucuronide diffusion extracellular to periplasm
   Losartan-N1-glucuronide [extracellular space] <-> Losartan-N1-glucuronide [periplasm]

648. Glucuronate transport in via proton symport Losartan-N1-glucuronide, periplasmatic
   H+ [periplasm] + Losartan-N1-glucuronide [periplasm] -> H+ [cytosol] + Losartan-N1-glucuronide [cytosol]

649. Losartan-M4 (glucuronide derivative) diffusion extracellular to periplasm
   Losartan-M4 (glucuronide derivative) [extracellular space] <-> Losartan-M4 (glucuronide derivative) [periplasm]

650. Glucuronate transport in via proton symport Losartan-M4 (glucuronide derivative), periplasmatic
   H+ [periplasm] + Losartan-M4 (glucuronide derivative) [periplasm] -> H+ [cytosol] + Losartan-M4 (glucuronide derivative) [cytosol]

651. Losartan-N2-glucuronide / Losartan-M7 diffusion extracellular to periplasm
   Losartan-N2-glucuronide / Losartan-M7 [extracellular space] <-> Losartan-N2-glucuronide / Losartan-M7 [periplasm]

652. Glucuronate transport in via proton symport Losartan-N2-glucuronide / Losartan-M7, periplasmatic
   H+ [periplasm] + Losartan-N2-glucuronide / Losartan-M7 [periplasm] -> H+ [cytosol] + Losartan-N2-glucuronide / Losartan-M7 [cytosol]

653. beta-glucuronidase reaction product export Losartan, periplasmatic
   Losartan [cytosol] -> Losartan [periplasm]

654. Losartan diffusion extracellular to periplasm
   Losartan [extracellular space] <-> Losartan [periplasm]

655. Maltohexaose diffusion extracellular to periplasm
   Maltohexaose [extracellular space] <-> Maltohexaose [periplasm]

656. maltohexaose transport via ABC system, periplasmatic
   ATP [cytosol] + H2O [cytosol] + Maltohexaose [periplasm] -> ADP [cytosol] + H+ [cytosol] + Maltohexaose [cytosol] + phosphate [cytosol]

657. maltotriose diffusion extracellular to periplasm
   maltotriose [extracellular space] <-> maltotriose [periplasm]

658. Maltotriose transport via ABC system, periplasmatic, EC 3.6.3
   ATP [cytosol] + H2O [cytosol] + maltotriose [periplasm] -> ADP [cytosol] + H+ [cytosol] + maltotriose [cytosol] + phosphate [cytosol]

659. Maltose diffusion extracellular to periplasm
   Maltose [extracellular space] <-> Maltose [periplasm]

660. maltose transport via ABC system, periplasmatic, EC 3.6.3.19
   ATP [cytosol] + H2O [cytosol] + Maltose [periplasm] -> ADP [cytosol] + H+ [cytosol] + Maltose [cytosol] + phosphate [cytosol]

661. maltose transport via PEP:Pyr PTS, periplasmatic
   Maltose [periplasm] + Phosphoenolpyruvate [cytosol] -> Maltose 6-phosphate [cytosol] + Pyruvate [cytosol]

662. (S)-malate(2-) diffusion extracellular to periplasm
   L-malate [extracellular space] <-> L-malate [periplasm]

663. Malate transport via proton symport (2 H), periplasmatic
   2 H+ [periplasm] + L-malate [periplasm] -> 2 H+ [cytosol] + L-malate [cytosol]

664. D-Mannose 6-phosphate diffusion extracellular to periplasm
   D-Mannose 6-phosphate [extracellular space] <-> D-Mannose 6-phosphate [periplasm]

665. Mannose-6-phosphate transport via phosphate antiport, periplasmatic
   D-Mannose 6-phosphate [periplasm] + 2 phosphate [cytosol] -> D-Mannose 6-phosphate [cytosol] + 2 phosphate [periplasm]

666. mannotriose (beta-1,4) diffusion extracellular to periplasm
   mannotriose (beta-1,4) [extracellular space] <-> mannotriose (beta-1,4) [periplasm]

667. mannotriose transport via ABC transporter, periplasmatic
   ATP [cytosol] + H2O [cytosol] + mannotriose (beta-1,4) [periplasm] -> ADP [cytosol] + H+ [cytosol] + mannotriose (beta-1,4) [cytosol] + phosphate [cytosol]

668. D-Mannose diffusion extracellular to periplasm
   D-Mannose [extracellular space] <-> D-Mannose [periplasm]

669. D-mannose transport via PEP:Pyr PTS, periplasmatic
   D-Mannose [periplasm] + Phosphoenolpyruvate [cytosol] -> D-Mannose 6-phosphate [cytosol] + Pyruvate [cytosol]

670. Midazolam-Glucuronide diffusion extracellular to periplasm
   Midazolam-Glucuronide [extracellular space] <-> Midazolam-Glucuronide [periplasm]

671. Glucuronate transport in via proton symport Midazolam-glucuronide, periplasmatic
   H+ [periplasm] + Midazolam-Glucuronide [periplasm] -> H+ [cytosol] + Midazolam-Glucuronide [cytosol]

672. Midazolam Glucuronide diffusion extracellular to periplasm
   Midazolam Glucuronide [extracellular space] <-> Midazolam Glucuronide [periplasm]

673. Glucuronate transport in via proton symport Midazolam Glucuronide, periplasmatic
   H+ [periplasm] + Midazolam Glucuronide [periplasm] -> H+ [cytosol] + Midazolam Glucuronide [cytosol]

674. beta-glucuronidase reaction product export Midazolam, periplasmatic
   Midazolam [cytosol] -> Midazolam [periplasm]

675. Midazolam diffusion extracellular to periplasm
   Midazolam [extracellular space] <-> Midazolam [periplasm]

676. Melibiose diffusion extracellular to periplasm
   Melibiose [extracellular space] <-> Melibiose [periplasm]

677. Melibiose transport in via symport, reversible, periplasmatic
   H+ [periplasm] + Melibiose [periplasm] <-> H+ [cytosol] + Melibiose [cytosol]

678. methanol diffusion extracellular to periplasm
   methanol [extracellular space] <-> methanol [periplasm]

679. Methanol Diffusion, periplasmatic
   methanol [periplasm] <-> methanol [cytosol]

680. L-methionyl-L-alanine diffusion extracellular to periplasm
   L-methionyl-L-alanine [extracellular space] <-> L-methionyl-L-alanine [periplasm]

681. L-methionyl-L-alanine transport via ABC system, periplasmatic
   ATP [cytosol] + H2O [cytosol] + L-methionyl-L-alanine [periplasm] -> ADP [cytosol] + H+ [cytosol] + L-methionyl-L-alanine [cytosol] + phosphate [cytosol]

682. L-methionine-R-sulfoxide diffusion extracellular to periplasm
   L-methionine-R-sulfoxide [extracellular space] <-> L-methionine-R-sulfoxide [periplasm]

683. L-methionine R-oxide transport via ABC system, periplasmatic
   ATP [cytosol] + H2O [cytosol] + L-methionine-R-sulfoxide [periplasm] -> ADP [cytosol] + H+ [cytosol] + L-methionine-R-sulfoxide [cytosol] + phosphate [cytosol]

684. L-Methionine Sulfoxide diffusion extracellular to periplasm
   L-Methionine Sulfoxide [extracellular space] <-> L-Methionine Sulfoxide [periplasm]

685. L-methionine S-oxide transport via ABC system, periplasmatic
   ATP [cytosol] + H2O [cytosol] + L-Methionine Sulfoxide [periplasm] -> ADP [cytosol] + H+ [cytosol] + L-Methionine Sulfoxide [cytosol] + phosphate [cytosol]

686. D-Methionine diffusion extracellular to periplasm
   D-Methionine [extracellular space] <-> D-Methionine [periplasm]

687. D-methionine transport via ABC system, periplasmatic
   ATP [cytosol] + H2O [cytosol] + D-Methionine [periplasm] -> ADP [cytosol] + H+ [cytosol] + D-Methionine [cytosol] + phosphate [cytosol]

688. L-methionine diffusion extracellular to periplasm
   L-methionine [extracellular space] <-> L-methionine [periplasm]

689. magnesium diffusion extracellular to periplasm
   magnesium [extracellular space] <-> magnesium [periplasm]

690. magnesium transport via ABC system, periplasmatic
   ATP [cytosol] + H2O [cytosol] + magnesium [periplasm] -> ADP [cytosol] + H+ [cytosol] + magnesium [cytosol] + phosphate [cytosol]

691. magnesium transport in/out via permease (no H+), periplasmatic
   magnesium [cytosol] <-> magnesium [periplasm]

692. Misonidazole Glucuronide diffusion extracellular to periplasm
   Misonidazole Glucuronide [extracellular space] <-> Misonidazole Glucuronide [periplasm]

693. Glucuronate transport in via proton symport Misonidazole Glucuronide, periplasmatic
   H+ [periplasm] + Misonidazole Glucuronide [periplasm] -> H+ [cytosol] + Misonidazole Glucuronide [cytosol]

694. beta-glucuronidase reaction product export Misonidazole, periplasmatic
   Misonidazole [cytosol] -> Misonidazole [periplasm]

695. Misonidazole diffusion extracellular to periplasm
   Misonidazole [extracellular space] <-> Misonidazole [periplasm]

696. Menaquinone Secretion/ Uptake (Menaquinone 8), periplasmatic
   Menaquinone 8 [cytosol] <-> Menaquinone 8 [periplasm]

697. Menaquinone 8 diffusion extracellular to periplasm
   Menaquinone 8 [extracellular space] <-> Menaquinone 8 [periplasm]

698. Mn2+ diffusion extracellular to periplasm
   Mn2+ [extracellular space] <-> Mn2+ [periplasm]

699. manganese transport via ABC system, periplasmatic
   ATP [cytosol] + H2O [cytosol] + Mn2+ [periplasm] -> ADP [cytosol] + H+ [cytosol] + Mn2+ [cytosol] + phosphate [cytosol]

700. manganese transport in via proton symport, periplasmatic
   H+ [periplasm] + Mn2+ [periplasm] -> H+ [cytosol] + Mn2+ [cytosol]

701. D-Mannitol diffusion extracellular to periplasm
   D-Mannitol [extracellular space] <-> D-Mannitol [periplasm]

702. mannitol transport via PEP:Pyr PTS, periplasmatic
   D-Mannitol [periplasm] + Phosphoenolpyruvate [cytosol] -> D-Mannitol 1-phosphate [cytosol] + Pyruvate [cytosol]

703. 3-(n-Morpholino)Propanesulfonic Acid diffusion extracellular to periplasm
   3-(n-Morpholino)Propanesulfonic Acid [extracellular space] <-> 3-(n-Morpholino)Propanesulfonic Acid [periplasm]

704. MOPS transport via ABC system, periplasmatic
   ATP [cytosol] + H2O [cytosol] + 3-(n-Morpholino)Propanesulfonic Acid [periplasm] -> ADP [cytosol] + H+ [cytosol] + 3-(n-Morpholino)Propanesulfonic Acid [cytosol] + phosphate [cytosol]

705. Morphine 3-Glucuronide diffusion extracellular to periplasm
   Morphine 3-Glucuronide [extracellular space] <-> Morphine 3-Glucuronide [periplasm]

706. Glucuronate transport in via proton symport Morphine 3-Glucuronide, periplasmatic
   H+ [periplasm] + Morphine 3-Glucuronide [periplasm] -> H+ [cytosol] + Morphine 3-Glucuronide [cytosol]

707. Morphine 6-Glucuronide diffusion extracellular to periplasm
   Morphine 6-Glucuronide [extracellular space] <-> Morphine 6-Glucuronide [periplasm]

708. Glucuronate transport in via proton symport Morphine 6-Glucuronide, periplasmatic
   H+ [periplasm] + Morphine 6-Glucuronide [periplasm] -> H+ [cytosol] + Morphine 6-Glucuronide [cytosol]

709. beta-glucuronidase reaction product export Morphine, periplasmatic
   Morphine [cytosol] -> Morphine [periplasm]

710. Morphine diffusion extracellular to periplasm
   Morphine [extracellular space] <-> Morphine [periplasm]

711. methanesulfonate diffusion extracellular to periplasm
   methanesulfonate [extracellular space] <-> methanesulfonate [periplasm]

712. methanesulfonate transport via ABC system (periplasm), periplasmatic
   ATP [cytosol] + H2O [cytosol] + methanesulfonate [periplasm] -> ADP [cytosol] + H+ [cytosol] + methanesulfonate [cytosol] + phosphate [cytosol]

713. Metronidazole Beta-D-Glucuronide diffusion extracellular to periplasm
   Metronidazole Beta-D-Glucuronide [extracellular space] <-> Metronidazole Beta-D-Glucuronide [periplasm]

714. Glucuronate transport in via proton symport Metronidazole Beta-D-Glucuronide, periplasmatic
   H+ [periplasm] + Metronidazole Beta-D-Glucuronide [periplasm] -> H+ [cytosol] + Metronidazole Beta-D-Glucuronide [cytosol]

715. beta-glucuronidase reaction product export Metronidazole, periplasmatic
   Metronidazole [cytosol] -> Metronidazole [periplasm]

716. Metronidazole diffusion extracellular to periplasm
   Metronidazole [extracellular space] <-> Metronidazole [periplasm]

717. Sodium diffusion extracellular to periplasm
   Sodium [extracellular space] <-> Sodium [periplasm]

718. Sodium Proton Antiporter (H:Na Is 1:1), periplasmatic
   H+ [periplasm] + Sodium [cytosol] <-> H+ [cytosol] + Sodium [periplasm]

719. Nitrosochloramphenicol diffusion extracellular to periplasm
   Nitrosochloramphenicol [extracellular space] <-> Nitrosochloramphenicol [periplasm]

720. Transport of Ammonium ion, periplasmatic
   Ammonium [periplasm] <-> Ammonium [cytosol]

721. Ammonium diffusion extracellular to periplasm
   Ammonium [extracellular space] <-> Ammonium [periplasm]

722. NMN diffusion extracellular to periplasm
   NMN [extracellular space] <-> NMN [periplasm]

723. NMN permease, periplasmatic
   NMN [periplasm] -> NMN [cytosol]

724. Nitrite diffusion extracellular to periplasm
   Nitrite [extracellular space] <-> Nitrite [periplasm]

725. nitrite transport in via proton symport, irreversible, periplasmatic
   H+ [periplasm] + Nitrite [periplasm] -> H+ [cytosol] + Nitrite [cytosol]

726. nitrate transport in via nitrite antiport, periplasmatic
   Nitrite [cytosol] + Nitrate [periplasm] -> Nitrite [periplasm] + Nitrate [cytosol]

727. Nitrate diffusion extracellular to periplasm
   Nitrate [extracellular space] <-> Nitrate [periplasm]

728. Nisoldipine (M5) Glucuronide diffusion extracellular to periplasm
   Nisoldipine (M5) Glucuronide [extracellular space] <-> Nisoldipine (M5) Glucuronide [periplasm]

729. Glucuronate transport in via proton symport Nisoldipine (M5) Glucuronide, periplasmatic
   H+ [periplasm] + Nisoldipine (M5) Glucuronide [periplasm] -> H+ [cytosol] + Nisoldipine (M5) Glucuronide [cytosol]

730. beta-glucuronidase reaction product export Nisoldipine (M5), periplasmatic
   Nisoldipine (M5) [cytosol] -> Nisoldipine (M5) [periplasm]

731. Nisoldipine (M5) diffusion extracellular to periplasm
   Nisoldipine (M5) [extracellular space] <-> Nisoldipine (M5) [periplasm]

732. Norverapamil Glucuronide diffusion extracellular to periplasm
   Norverapamil Glucuronide [extracellular space] <-> Norverapamil Glucuronide [periplasm]

733. Glucuronate transport in via proton symport Norverapamil Glucuronide, periplasmatic
   H+ [periplasm] + Norverapamil Glucuronide [periplasm] -> H+ [cytosol] + Norverapamil Glucuronide [cytosol]

734. Norverapamil diffusion extracellular to periplasm
   Norverapamil [extracellular space] <-> Norverapamil [periplasm]

735. Nitrazepam, Benzalin, Neozepam diffusion extracellular to periplasm
   Nitrazepam, Benzalin, Neozepam [extracellular space] <-> Nitrazepam, Benzalin, Neozepam [periplasm]

736. N-Hydroxylated Phenacetin Glucuronide diffusion extracellular to periplasm
   N-Hydroxylated Phenacetin Glucuronide [extracellular space] <-> N-Hydroxylated Phenacetin Glucuronide [periplasm]

737. Glucuronate transport in via proton symport N-Hydroxylated Phenacetin Glucuronide, periplasmatic
   N-Hydroxylated Phenacetin Glucuronide [periplasm] + H+ [periplasm] -> N-Hydroxylated Phenacetin Glucuronide [cytosol] + H+ [cytosol]

738. beta-glucuronidase reaction product export N-Hydroxylated Phenacetin, periplasmatic
   N-Hydroxylated Phenacetin [cytosol] -> N-Hydroxylated Phenacetin [periplasm]

739. N-Hydroxylated Phenacetin diffusion extracellular to periplasm
   N-Hydroxylated Phenacetin [extracellular space] <-> N-Hydroxylated Phenacetin [periplasm]

740. O2 transport in via diffusion, periplasmatic
   O2 [periplasm] -> O2 [cytosol]

741. O2 diffusion extracellular to periplasm
   O2 [extracellular space] <-> O2 [periplasm]

742. octadecanoate (n-C18:0) diffusion extracellular to periplasm
   octadecanoate (n-C18:0) [extracellular space] <-> octadecanoate (n-C18:0) [periplasm]

743. Octadecanoate transport via proton symport, periplasmatic
   H+ [periplasm] + octadecanoate (n-C18:0) [periplasm] -> H+ [cytosol] + octadecanoate (n-C18:0) [cytosol]

744. O-Desmethylepigalantamine Glucuronide diffusion extracellular to periplasm
   O-Desmethylepigalantamine Glucuronide [extracellular space] <-> O-Desmethylepigalantamine Glucuronide [periplasm]

745. Glucuronate transport in via proton symport O-Desmethylepigalantamine Glucuronide, periplasmatic
   H+ [periplasm] + O-Desmethylepigalantamine Glucuronide [periplasm] -> H+ [cytosol] + O-Desmethylepigalantamine Glucuronide [cytosol]

746. beta-glucuronidase reaction product export O-Desmethylepigalantamine, periplasmatic
   O-Desmethylepigalantamine [cytosol] -> O-Desmethylepigalantamine [periplasm]

747. O-Desmethylepigalantamine diffusion extracellular to periplasm
   O-Desmethylepigalantamine [extracellular space] <-> O-Desmethylepigalantamine [periplasm]

748. O-Desmethylgalantamine Glucuronide diffusion extracellular to periplasm
   O-Desmethylgalantamine Glucuronide [extracellular space] <-> O-Desmethylgalantamine Glucuronide [periplasm]

749. Glucuronate transport in via proton symport O-Desmethylgalantamine Glucuronide, periplasmatic
   H+ [periplasm] + O-Desmethylgalantamine Glucuronide [periplasm] -> H+ [cytosol] + O-Desmethylgalantamine Glucuronide [cytosol]

750. beta-glucuronidase reaction product export O-Desmethylgalantamine, periplasmatic
   O-Desmethylgalantamine [cytosol] -> O-Desmethylgalantamine [periplasm]

751. O-Desmethylgalantamine diffusion extracellular to periplasm
   O-Desmethylgalantamine [extracellular space] <-> O-Desmethylgalantamine [periplasm]

752. Etravarine Monohydroxylated Glucuronide (M7) diffusion extracellular to periplasm
   Etravarine Monohydroxylated Glucuronide (M7) [extracellular space] <-> Etravarine Monohydroxylated Glucuronide (M7) [periplasm]

753. Glucuronate transport in via proton symport Etravarine Monohydroxylated Glucuronide (M7), periplasmatic
   H+ [periplasm] + Etravarine Monohydroxylated Glucuronide (M7) [periplasm] -> H+ [cytosol] + Etravarine Monohydroxylated Glucuronide (M7) [cytosol]

754. beta-glucuronidase reaction product export Etravarine Monohydroxylated (M1  M2  M3), periplasmatic
   Etravarine Monohydroxylated (M1, M2, M3) [cytosol] -> Etravarine Monohydroxylated (M1, M2, M3) [periplasm]

755. Etravarine Monohydroxylated (M1, M2, M3) diffusion extracellular to periplasm
   Etravarine Monohydroxylated (M1, M2, M3) [extracellular space] <-> Etravarine Monohydroxylated (M1, M2, M3) [periplasm]

756. Phenobarbital O-Glucuronide diffusion extracellular to periplasm
   Phenobarbital O-Glucuronide [extracellular space] <-> Phenobarbital O-Glucuronide [periplasm]

757. Glucuronate transport in via proton symport Phenobarbital O-Glucuronide, periplasmatic
   H+ [periplasm] + Phenobarbital O-Glucuronide [periplasm] -> H+ [cytosol] + Phenobarbital O-Glucuronide [cytosol]

758. beta-glucuronidase reaction product export P-Hydroxyphenobarbital, periplasmatic
   P-Hydroxyphenobarbital [cytosol] -> P-Hydroxyphenobarbital [periplasm]

759. P-Hydroxyphenobarbital diffusion extracellular to periplasm
   P-Hydroxyphenobarbital [extracellular space] <-> P-Hydroxyphenobarbital [periplasm]

760. Lead diffusion extracellular to periplasm
   Lead [extracellular space] <-> Lead [periplasm]

761. Lead (Pb+2) ABC transporter, periplasmatic
   ATP [cytosol] + H2O [cytosol] + Lead [cytosol] -> ADP [cytosol] + H+ [cytosol] + Lead [periplasm] + phosphate [cytosol]

762. p-Cresol diffusion extracellular to periplasm
   p-Cresol [extracellular space] <-> p-Cresol [periplasm]

763. p-cresol transport via proton symport, periplasmatic
   H+ [periplasm] + p-Cresol [periplasm] <-> H+ [cytosol] + p-Cresol [cytosol]

764. Protoheme diffusion extracellular to periplasm
   Protoheme [extracellular space] <-> Protoheme [periplasm]

765. Heme transport via ABC system, periplasmatic
   ATP [cytosol] + H2O [cytosol] + Protoheme [periplasm] -> ADP [cytosol] + H+ [cytosol] + Protoheme [cytosol] + phosphate [cytosol]

766. L-phenylalanine diffusion extracellular to periplasm
   L-phenylalanine [extracellular space] <-> L-phenylalanine [periplasm]

767. L-phenylalanine transport via proton symport, periplasmatic
   H+ [periplasm] + L-phenylalanine [periplasm] -> H+ [cytosol] + L-phenylalanine [cytosol]

768. Transport of L-Phenylalanine  via Diffusion, periplasmatic
   L-phenylalanine [periplasm] <-> L-phenylalanine [cytosol]

769. 3-(3-Hydroxyphenyl)Propionate Glucuronide diffusion extracellular to periplasm
   3-(3-Hydroxyphenyl)Propionate Glucuronide [extracellular space] <-> 3-(3-Hydroxyphenyl)Propionate Glucuronide [periplasm]

770. Glucuronate transport in via proton symport 3-(3-Hydroxyphenyl)Propionate Glucuronide, periplasmatic
   H+ [periplasm] + 3-(3-Hydroxyphenyl)Propionate Glucuronide [periplasm] -> H+ [cytosol] + 3-(3-Hydroxyphenyl)Propionate Glucuronide [cytosol]

771. beta-glucuronidase reaction product export 3-(3-hydroxyphenyl)propionate, periplasmatic
   p-hydroxyphenylpropionic acid [cytosol] -> p-hydroxyphenylpropionic acid [periplasm]

772. p-hydroxyphenylpropionic acid diffusion extracellular to periplasm
   p-hydroxyphenylpropionic acid [extracellular space] <-> p-hydroxyphenylpropionic acid [periplasm]

773. Phenacetin Glucuronide diffusion extracellular to periplasm
   Phenacetin Glucuronide [extracellular space] <-> Phenacetin Glucuronide [periplasm]

774. Glucuronate transport in via proton symport Phenacetin Glucuronide, periplasmatic
   H+ [periplasm] + Phenacetin Glucuronide [periplasm] -> H+ [cytosol] + Phenacetin Glucuronide [cytosol]

775. Pimelate diffusion extracellular to periplasm
   Pimelate [extracellular space] <-> Pimelate [periplasm]

776. pimelate transport via diffusion, reversible, periplasmatic
   Pimelate [periplasm] <-> Pimelate [cytosol]

777. phosphate transport via ABC system, periplasmatic
   ATP [cytosol] + H2O [cytosol] + phosphate [periplasm] -> ADP [cytosol] + H+ [cytosol] + 2 phosphate [cytosol]

778. PIt6b irreversible, periplasmatic
   H+ [periplasm] + phosphate [periplasm] -> H+ [cytosol] + phosphate [cytosol]

779. PIt7ir, periplasmatic
   3 Sodium [periplasm] + phosphate [periplasm] -> 3 Sodium [cytosol] + phosphate [cytosol]

780. hydrogenphosphate diffusion extracellular to periplasm
   phosphate [extracellular space] <-> phosphate [periplasm]

781. (R)-Pantothenate diffusion extracellular to periplasm
   (R)-Pantothenate [extracellular space] <-> (R)-Pantothenate [periplasm]

782. Pantothenate sodium symporter, periplasmatic
   Sodium [periplasm] + (R)-Pantothenate [periplasm] -> Sodium [cytosol] + (R)-Pantothenate [cytosol]

783. Diphosphate export via proton symport, periplasmatic
   H+ [cytosol] + Diphosphate [cytosol] -> H+ [periplasm] + Diphosphate [periplasm]

784. Diphosphate diffusion extracellular to periplasm
   Diphosphate [extracellular space] <-> Diphosphate [periplasm]

785. Phenylpropanoate diffusion extracellular to periplasm
   Phenylpropanoate [extracellular space] <-> Phenylpropanoate [periplasm]

786. 3-phenylpropionate transport via proton symport, reversible, periplasmatic
   H+ [periplasm] + Phenylpropanoate [periplasm] <-> H+ [cytosol] + Phenylpropanoate [cytosol]

787. Probenecid Acyl Beta-D-Glucuronide diffusion extracellular to periplasm
   Probenecid Acyl Beta-D-Glucuronide [extracellular space] <-> Probenecid Acyl Beta-D-Glucuronide [periplasm]

788. Glucuronate transport in via proton symport Probenecid Acyl Beta-D-Glucuronide, periplasmatic
   H+ [periplasm] + Probenecid Acyl Beta-D-Glucuronide [periplasm] -> H+ [cytosol] + Probenecid Acyl Beta-D-Glucuronide [cytosol]

789. beta-glucuronidase reaction product export Probenecid, periplasmatic
   Probenecid [cytosol] -> Probenecid [periplasm]

790. Probenecid diffusion extracellular to periplasm
   Probenecid [extracellular space] <-> Probenecid [periplasm]

791. Prontosil Glucuronide diffusion extracellular to periplasm
   Prontosil Glucuronide [extracellular space] <-> Prontosil Glucuronide [periplasm]

792. Glucuronate transport in via proton symport Prontosil Glucuronide, periplasmatic
   H+ [periplasm] + Prontosil Glucuronide [periplasm] -> H+ [cytosol] + Prontosil Glucuronide [cytosol]

793. beta-glucuronidase reaction product export Prontosil, periplasmatic
   Prontosil [cytosol] -> Prontosil [periplasm]

794. Prontosil diffusion extracellular to periplasm
   Prontosil [extracellular space] <-> Prontosil [periplasm]

795. Propranolol Glucuronide diffusion extracellular to periplasm
   Propranolol Glucuronide [extracellular space] <-> Propranolol Glucuronide [periplasm]

796. Glucuronate transport in via proton symport Propranolol Glucuronide, periplasmatic
   H+ [periplasm] + Propranolol Glucuronide [periplasm] -> H+ [cytosol] + Propranolol Glucuronide [cytosol]

797. beta-glucuronidase reaction product export Propranolol, periplasmatic
   Propranolol [cytosol] -> Propranolol [periplasm]

798. Propranolol diffusion extracellular to periplasm
   Propranolol [extracellular space] <-> Propranolol [periplasm]

799. L-proline diffusion extracellular to periplasm
   L-proline [extracellular space] <-> L-proline [periplasm]

800. Transport of Proline via Pat4, periplasmatic
   L-proline [periplasm] <-> L-proline [cytosol]

801. L-proline transport via ABC system, periplasmatic
   ATP [cytosol] + H2O [cytosol] + L-proline [periplasm] -> ADP [cytosol] + H+ [cytosol] + phosphate [cytosol] + L-proline [cytosol]

802. L proline transport in via proton symport, periplasmatic
   H+ [periplasm] + L-proline [periplasm] -> H+ [cytosol] + L-proline [cytosol]

803. Paroxetine Mii Glucuronide diffusion extracellular to periplasm
   Paroxetine Mii Glucuronide [extracellular space] <-> Paroxetine Mii Glucuronide [periplasm]

804. Glucuronate transport in via proton symport Paroxetine Mii Glucuronide, periplasmatic
   H+ [periplasm] + Paroxetine Mii Glucuronide [periplasm] -> H+ [cytosol] + Paroxetine Mii Glucuronide [cytosol]

805. beta-glucuronidase reaction product export Paroxetine Mii, periplasmatic
   Paroxetine Mii [cytosol] -> Paroxetine Mii [periplasm]

806. Paroxetine Mii diffusion extracellular to periplasm
   Paroxetine Mii [extracellular space] <-> Paroxetine Mii [periplasm]

807. Paroxetine Mi Glucuronide diffusion extracellular to periplasm
   Paroxetine Mi Glucuronide [extracellular space] <-> Paroxetine Mi Glucuronide [periplasm]

808. Glucuronate transport in via proton symport Paroxetine Mi Glucuronide, periplasmatic
   H+ [periplasm] + Paroxetine Mi Glucuronide [periplasm] -> H+ [cytosol] + Paroxetine Mi Glucuronide [cytosol]

809. beta-glucuronidase reaction product export Paroxetine Mi, periplasmatic
   Paroxetine Mi [cytosol] -> Paroxetine Mi [periplasm]

810. Paroxetine Mi diffusion extracellular to periplasm
   Paroxetine Mi [extracellular space] <-> Paroxetine Mi [periplasm]

811. Putrescine diffusion extracellular to periplasm
   Putrescine [extracellular space] <-> Putrescine [periplasm]

812. Putrescine-ABC transport, periplasmatic, EC 3.6.3.31
   ATP [cytosol] + H2O [cytosol] + Putrescine [periplasm] -> ADP [cytosol] + H+ [cytosol] + phosphate [cytosol] + Putrescine [cytosol]

813. putrescine transport in via proton symport, periplasmatic
   H+ [periplasm] + Putrescine [periplasm] -> H+ [cytosol] + Putrescine [cytosol]

814. pitavastatin-glucuronide diffusion extracellular to periplasm
   pitavastatin-glucuronide [extracellular space] <-> pitavastatin-glucuronide [periplasm]

815. Glucuronate transport in via proton symport pitavastatin-glucuronide, periplasmatic
   H+ [periplasm] + pitavastatin-glucuronide [periplasm] -> H+ [cytosol] + pitavastatin-glucuronide [cytosol]

816. beta-glucuronidase reaction product export pitavastatin, periplasmatic
   pitavastatin [cytosol] -> pitavastatin [periplasm]

817. pitavastatin diffusion extracellular to periplasm
   pitavastatin [extracellular space] <-> pitavastatin [periplasm]

818. pravastatin glucuronide diffusion extracellular to periplasm
   pravastatin glucuronide [extracellular space] <-> pravastatin glucuronide [periplasm]

819. Glucuronate transport in via proton symport pravastatin glucuronide, periplasmatic
   H+ [periplasm] + pravastatin glucuronide [periplasm] -> H+ [cytosol] + pravastatin glucuronide [cytosol]

820. beta-glucuronidase reaction product export pravastatin, periplasmatic
   pravastatin [cytosol] -> pravastatin [periplasm]

821. pravastatin diffusion extracellular to periplasm
   pravastatin [extracellular space] <-> pravastatin [periplasm]

822. Lactam N-Glucuronide Of R406 diffusion extracellular to periplasm
   Lactam N-Glucuronide Of R406 [extracellular space] <-> Lactam N-Glucuronide Of R406 [periplasm]

823. Glucuronate transport in via proton symport Lactam N-Glucuronide Of R406, periplasmatic
   H+ [periplasm] + Lactam N-Glucuronide Of R406 [periplasm] -> H+ [cytosol] + Lactam N-Glucuronide Of R406 [cytosol]

824. beta-glucuronidase reaction product export R406, periplasmatic
   R406 [cytosol] -> R406 [periplasm]

825. R406 diffusion extracellular to periplasm
   R406 [extracellular space] <-> R406 [periplasm]

826. Glucuronide R529 diffusion extracellular to periplasm
   Glucuronide R529 [extracellular space] <-> Glucuronide R529 [periplasm]

827. Glucuronate transport in via proton symport Glucuronide R529, periplasmatic
   H+ [periplasm] + Glucuronide R529 [periplasm] -> H+ [cytosol] + Glucuronide R529 [cytosol]

828. beta-glucuronidase reaction product export R529, periplasmatic
   R529 [cytosol] -> R529 [periplasm]

829. R529 diffusion extracellular to periplasm
   R529 [extracellular space] <-> R529 [periplasm]

830. R788 (Fostamatinib) diffusion extracellular to periplasm
   R788 (Fostamatinib) [extracellular space] <-> R788 (Fostamatinib) [periplasm]

831. regorafenib-N-?î?Ö-glucuronide diffusion extracellular to periplasm
   regorafenib-N-ß-glucuronide [extracellular space] <-> regorafenib-N-ß-glucuronide [periplasm]

832. Glucuronate transport in via proton symport regorafenib-glucuronide, periplasmatic
   H+ [periplasm] + regorafenib-N-ß-glucuronide [periplasm] -> H+ [cytosol] + regorafenib-N-ß-glucuronide [cytosol]

833. beta-glucuronidase reaction product export regorafenib, periplasmatic
   Regorafenib [cytosol] -> Regorafenib [periplasm]

834. Regorafenib diffusion extracellular to periplasm
   Regorafenib [extracellular space] <-> Regorafenib [periplasm]

835. Repaglinide Acyl-Beta-D-Glucuronide diffusion extracellular to periplasm
   Repaglinide Acyl-Beta-D-Glucuronide [extracellular space] <-> Repaglinide Acyl-Beta-D-Glucuronide [periplasm]

836. Glucuronate transport in via proton symport Repaglinide Acyl-Beta-D-Glucuronide, periplasmatic
   H+ [periplasm] + Repaglinide Acyl-Beta-D-Glucuronide [periplasm] -> H+ [cytosol] + Repaglinide Acyl-Beta-D-Glucuronide [cytosol]

837. beta-glucuronidase reaction product export Repaglinide, periplasmatic
   Repaglinide [cytosol] -> Repaglinide [periplasm]

838. Repaglinide diffusion extracellular to periplasm
   Repaglinide [extracellular space] <-> Repaglinide [periplasm]

839. D-ribose diffusion extracellular to periplasm
   D-ribose [extracellular space] <-> D-ribose [periplasm]

840. D-ribose transport via ABC system, periplasmatic, EC 3.6.3.17
   ATP [cytosol] + H2O [cytosol] + D-ribose [periplasm] -> ADP [cytosol] + H+ [cytosol] + phosphate [cytosol] + D-ribose [cytosol]

841. D-ribose transport out via ABC system, periplasmatic
   ATP [cytosol] + H2O [cytosol] + D-ribose [cytosol] -> ADP [cytosol] + H+ [cytosol] + phosphate [cytosol] + D-ribose [periplasm]

842. SKF 104557 Carbamyl Glucuronide diffusion extracellular to periplasm
   SKF 104557 Carbamyl Glucuronide [extracellular space] <-> SKF 104557 Carbamyl Glucuronide [periplasm]

843. Glucuronate transport in via proton symport SKF 104557 Carbamyl Glucuronide, periplasmatic
   H+ [periplasm] + SKF 104557 Carbamyl Glucuronide [periplasm] -> H+ [cytosol] + SKF 104557 Carbamyl Glucuronide [cytosol]

844. beta-glucuronidase reaction product export SKF 104557  (N-Despropyl Ropinirole), periplasmatic
   SKF 104557 (N-Despropyl Ropinirole) [cytosol] -> SKF 104557 (N-Despropyl Ropinirole) [periplasm]

845. SKF 104557  (N-Despropyl Ropinirole) diffusion extracellular to periplasm
   SKF 104557 (N-Despropyl Ropinirole) [extracellular space] <-> SKF 104557 (N-Despropyl Ropinirole) [periplasm]

846. SKF 96990 Glucuronide diffusion extracellular to periplasm
   SKF 96990 Glucuronide [extracellular space] <-> SKF 96990 Glucuronide [periplasm]

847. Glucuronate transport in via proton symport SKF 96990 Glucuronide, periplasmatic
   H+ [periplasm] + SKF 96990 Glucuronide [periplasm] -> H+ [cytosol] + SKF 96990 Glucuronide [cytosol]

848. beta-glucuronidase reaction product export SKF 96990, periplasmatic
   SKF 96990 [cytosol] -> SKF 96990 [periplasm]

849. SKF 96990 diffusion extracellular to periplasm
   SKF 96990 [extracellular space] <-> SKF 96990 [periplasm]

Subsystem: Transport, periplasmatic